One subsystem of AGORA 1.03 Lactobacillus reuteri CF48-3A, a genome-scale metabolic model of Lactobacillus reuteri CF48-3A: 14 reactions and 14 genes.

1. homoserine O-succinyltransferase, EC 2.3.1.46
   L-homoserine + Succinyl-CoA → CoA + O-Succinyl-L-homoserine  (cytosol)
   Genes: 525341.3.peg.189

2. Serine acetyltransferase (EC 2.3.1.30)
   Acetyl-CoA + L-serine → O-Acetyl-L-serine + CoA  (cytosol)
   Genes: 525341.3.peg.1399 or 525341.3.peg.390

3. cysteine synthase, EC 2.5.1.47, 2.5.1.65
   O-Acetyl-L-serine + Hydrogen sulfide → acetate + L-cysteine + H+  (cytosol)
   Genes: 525341.3.peg.188 or 525341.3.peg.602

4. cysteine synthase (Thiosulfate)
   O-Acetyl-L-serine + Reduced thioredoxin + thiosulfate(2-) ⇌ acetate + L-cysteine + H+ + Sulfite + Oxidized thioredoxin  (cytosol)
   Genes: 525341.3.peg.188 or 525341.3.peg.602

5. Cysteine Desulfhydrase, EC 4.4.1.1, 4.4.1.28, 4.4.1.8
   L-cysteine + H2O → Hydrogen sulfide + Ammonium + pyruvate  (cytosol)
   Genes: 525341.3.peg.433

6. 2-keto-4-methylthiobutyrate transamination, EC 2.6.1.5, 2.6.1.57
   2-keto-4-methylthiobutyrate + L-glutamate(1-) → 2-Oxoglutarate + L-methionine  (cytosol)
   Genes: 525341.3.peg.549

7. Methionine Adenosyltransferase, EC 2.5.1.6
   ATP + H2O + L-methionine → S-Adenosyl-L-methionine + phosphate + Diphosphate  (cytosol)
   Genes: 525341.3.peg.759

8. homocysteine S-methyltransferase, EC 2.1.1, 2.1.1.10
   S-Adenosyl-L-methionine + L-homocysteine → S-Adenosyl-L-homocysteine + H+ + L-methionine  (cytosol)
   Genes: 525341.3.peg.1749

9. S-adenosylhomocysteine nucleosidase reversible, EC 3.2.2.9
   S-Adenosyl-L-homocysteine + H2O ⇌ Adenine + S-Ribosyl-L-homocysteine  (cytosol)
   Genes: 525341.3.peg.1410

10. S-ribosylhomocysteine cleavage enzyme, EC 4.4.1.21
   S-Ribosyl-L-homocysteine → 4,5-dihydroxy-2,3-pentanedione + L-homocysteine  (cytosol)
   Genes: 525341.3.peg.1195

11. Cystathionine Beta-Synthase, EC 4.2.1.22
   L-homocysteine + L-serine → L-cystathionine + H2O  (cytosol)
   Genes: 525341.3.peg.602

12. Cystathionine G-Lyase, EC 4.4.1.1
   L-cystathionine + H2O → 2-Oxobutanoate + L-cysteine + Ammonium  (cytosol)
   Genes: 525341.3.peg.433

13. 5 methyltetrahydropteroyltriglutamate homocysteine S methyltransferase
   5 Methyltetrahydropteroyltri L glutamate + L-homocysteine → L-methionine + Tetrahydropteroyltri L glutamate  (cytosol)
   Genes: 525341.3.peg.1222

14. L-Serine Ammonia-Lyase Ec:4.3.1.17
   L-serine → Ammonium + pyruvate  (cytosol)
   Genes: 525341.3.peg.1228 and 525341.3.peg.1229

Subsystem: Methionine and cysteine metabolism